Pathway: Metabolic pathways - Cucurbita maxima (winter squash) (part 3 of 14)
KEGG pathway cmax01100
Organism: Cucurbita maxima (winter squash) (Eukaryotes > Plants > Eudicots > Cucumber family)
Projected from a reference pathway through KEGG orthologs, so not all of it need apply to this organism.

Histidine biosynthesis, PRPP => histidine (module M00026, complete in this genome):
5) N-(5'-Phospho-D-1'-ribulosylformimino)-5-amino-1-(5''-phospho-D-ribosyl)-4-imidazolecarboxamide <=> D-erythro-1-(Imidazol-4-yl)glycerol 3-phosphate. N-(5'-Phospho-D-1'-ribulosylformimino)-5-amino-1-(5''-phospho-D-ribosyl)-4-imidazolecarboxamide + L-Glutamine <=> D-erythro-1-(Imidazol-4-yl)glycerol 3-phosphate + 1-(5'-Phosphoribosyl)-5-amino-4-imidazolecarboxamide + L-Glutamate (R04558, EC 4.3.2.10). Catalysed by imidazole glycerol-phosphate synthase: 111476400, 111480551.
6) D-erythro-1-(Imidazol-4-yl)glycerol 3-phosphate <=> 3-(Imidazol-4-yl)-2-oxopropyl phosphate. D-erythro-1-(Imidazol-4-yl)glycerol 3-phosphate <=> 3-(Imidazol-4-yl)-2-oxopropyl phosphate + H2O (R03457, EC 4.2.1.19). Catalysed by imidazoleglycerol-phosphate dehydratase: 111498969.
7) 3-(Imidazol-4-yl)-2-oxopropyl phosphate <=> L-Histidinol phosphate. L-Histidinol phosphate + 2-Oxoglutarate <=> 3-(Imidazol-4-yl)-2-oxopropyl phosphate + L-Glutamate (R03243, EC 2.6.1.9). Catalysed by histidinol-phosphate aminotransferase: 111470901, 111477150.
8) L-Histidinol phosphate <=> L-Histidinol. L-Histidinol phosphate + H2O <=> L-Histidinol + Orthophosphate (R03013, EC 3.1.3.15). Catalysed by inositol-phosphate phosphatase / L-galactose 1-phosphate phosphatase / histidinol-phosphatase: 111484263.
9) L-Histidinol <=> L-Histidinal. L-Histidinol + NAD+ <=> L-Histidinal + NADH + H+ (R03012, EC 1.1.1.23). Catalysed by histidinol dehydrogenase: 111490415.
10) L-Histidinal <=> L-Histidine. L-Histidinal + H2O + NAD+ <=> L-Histidine + NADH + H+ (R01163, EC 1.1.1.23). Catalysed by histidinol dehydrogenase: 111490415.

De novo purine biosynthesis, PRPP + glutamine => IMP (module M00048, complete in this genome):
1) 5-Phospho-alpha-D-ribose 1-diphosphate + L-Glutamine <=> 5-Phosphoribosylamine. 5-Phosphoribosylamine + Diphosphate + L-Glutamate <=> L-Glutamine + 5-Phospho-alpha-D-ribose 1-diphosphate + H2O (R01072, EC 2.4.2.14). Catalysed by amidophosphoribosyltransferase: 111484214, 111499617.
2) 5-Phosphoribosylamine <=> 5'-Phosphoribosylglycinamide. ATP + 5-Phosphoribosylamine + Glycine <=> ADP + Orthophosphate + 5'-Phosphoribosylglycinamide (R04144, EC 6.3.4.13). Catalysed by phosphoribosylamine---glycine ligase: 111483025, 111484875.
3) 5'-Phosphoribosylglycinamide <=> 5'-Phosphoribosyl-N-formylglycinamide. 10-Formyltetrahydrofolate + 5'-Phosphoribosylglycinamide <=> Tetrahydrofolate + 5'-Phosphoribosyl-N-formylglycinamide (R04325, EC 2.1.2.2). Catalysed by phosphoribosylglycinamide formyltransferase: 111488685.
4) 5'-Phosphoribosyl-N-formylglycinamide <=> 2-(Formamido)-N1-(5'-phosphoribosyl)acetamidine. ATP + 5'-Phosphoribosyl-N-formylglycinamide + L-Glutamine + H2O <=> ADP + Orthophosphate + 2-(Formamido)-N1-(5'-phosphoribosyl)acetamidine + L-Glutamate (R04463, EC 6.3.5.3). Catalysed by phosphoribosylformylglycinamidine synthase: 111477214, 111490471.
5) 2-(Formamido)-N1-(5'-phosphoribosyl)acetamidine <=> Aminoimidazole ribotide. ATP + 2-(Formamido)-N1-(5'-phosphoribosyl)acetamidine <=> ADP + Orthophosphate + Aminoimidazole ribotide (R04208, EC 6.3.3.1). Catalysed by phosphoribosylformylglycinamidine cyclo-ligase: 111476680.
6) Aminoimidazole ribotide <=> 5-Carboxyamino-1-(5-phospho-D-ribosyl)imidazole. Reaction R07404. No gene is listed for this step.
7) 5-Carboxyamino-1-(5-phospho-D-ribosyl)imidazole <=> 1-(5-Phospho-D-ribosyl)-5-amino-4-imidazolecarboxylate. Reaction R07405. No gene is listed for this step.
* Alternative to steps 6-7: Aminoimidazole ribotide <=> 1-(5-Phospho-D-ribosyl)-5-amino-4-imidazolecarboxylate. 1-(5-Phospho-D-ribosyl)-5-amino-4-imidazolecarboxylate <=> Aminoimidazole ribotide + CO2 (R04209, EC 4.1.1.21). Catalysed by phosphoribosylaminoimidazole carboxylase: 111487615, 111489012.
8) 1-(5-Phospho-D-ribosyl)-5-amino-4-imidazolecarboxylate <=> 1-(5'-Phosphoribosyl)-5-amino-4-(N-succinocarboxamide)-imidazole. ATP + 1-(5-Phospho-D-ribosyl)-5-amino-4-imidazolecarboxylate + L-Aspartate <=> ADP + Orthophosphate + 1-(5'-Phosphoribosyl)-5-amino-4-(N-succinocarboxamide)-imidazole (R04591, EC 6.3.2.6). Catalysed by phosphoribosylaminoimidazole-succinocarboxamide synthase: 111492147.
9) 1-(5'-Phosphoribosyl)-5-amino-4-(N-succinocarboxamide)-imidazole <=> 1-(5'-Phosphoribosyl)-5-amino-4-imidazolecarboxamide. 1-(5'-Phosphoribosyl)-5-amino-4-(N-succinocarboxamide)-imidazole <=> Fumarate + 1-(5'-Phosphoribosyl)-5-amino-4-imidazolecarboxamide (R04559, EC 4.3.2.2). Catalysed by adenylosuccinate lyase: 111478258, 111490986.
10) 1-(5'-Phosphoribosyl)-5-amino-4-imidazolecarboxamide <=> 1-(5'-Phosphoribosyl)-5-formamido-4-imidazolecarboxamide. 10-Formyltetrahydrofolate + 1-(5'-Phosphoribosyl)-5-amino-4-imidazolecarboxamide <=> Tetrahydrofolate + 1-(5'-Phosphoribosyl)-5-formamido-4-imidazolecarboxamide (R04560, EC 2.1.2.3). Catalysed by phosphoribosylaminoimidazolecarboxamide formyltransferase / IMP cyclohydrolase: 111490103, 111495272.
11) 1-(5'-Phosphoribosyl)-5-formamido-4-imidazolecarboxamide <=> IMP. IMP + H2O <=> 1-(5'-Phosphoribosyl)-5-formamido-4-imidazolecarboxamide (R01127, EC 3.5.4.10). Catalysed by phosphoribosylaminoimidazolecarboxamide formyltransferase / IMP cyclohydrolase: 111490103, 111495272.

Methionine salvage pathway (module M00034, complete in this genome):
1) L-Methionine <=> S-Adenosyl-L-methionine. Orthophosphate + Diphosphate + S-Adenosyl-L-methionine <=> ATP + L-Methionine + H2O (R00177, EC 2.5.1.6). Catalysed by S-adenosylmethionine synthetase: 111477898, 111481528, 111488251, 111493080, 111497829.
2) S-Adenosyl-L-methionine <=> S-Adenosylmethioninamine. S-Adenosyl-L-methionine + H+ <=> S-Adenosylmethioninamine + CO2 (R00178, EC 4.1.1.50). Catalysed by S-adenosylmethionine decarboxylase: 111468605, 111479298, 111481497, 111492585, 111493976, 111494461, 111499056.
3) S-Adenosylmethioninamine <=> 5'-Methylthioadenosine. S-Adenosylmethioninamine + Putrescine <=> 5'-Methylthioadenosine + Spermidine (R01920, EC 2.5.1.16). Catalysed by spermidine synthase: 111466453, 111467782, 111485649, 111491249, 111495031, 111497722.
4) 5'-Methylthioadenosine <=> 5-Methylthio-D-ribose. 5'-Methylthioadenosine + H2O <=> Adenine + 5-Methylthio-D-ribose (R01401, EC 3.2.2.16). Catalysed by 5'-methylthioadenosine nucleosidase: 111468484, 111486247.
5) 5-Methylthio-D-ribose <=> S-Methyl-5-thio-D-ribose 1-phosphate. ATP + 5-Methylthio-D-ribose <=> ADP + S-Methyl-5-thio-D-ribose 1-phosphate (R04143, EC 2.7.1.100). Catalysed by 5-methylthioribose kinase: 111482834.
6) S-Methyl-5-thio-D-ribose 1-phosphate <=> S-Methyl-5-thio-D-ribulose 1-phosphate (R04420, EC 5.3.1.23). Catalysed by methylthioribose-1-phosphate isomerase: 111467061.
7) S-Methyl-5-thio-D-ribulose 1-phosphate <=> 2,3-Diketo-5-methylthiopentyl-1-phosphate. S-Methyl-5-thio-D-ribulose 1-phosphate <=> 2,3-Diketo-5-methylthiopentyl-1-phosphate + H2O (R07392, EC 4.2.1.109). Catalysed by methylthioribulose 1-phosphate dehydratase / enolase-phosphatase E1: 111480956, 111482722.
8) 2,3-Diketo-5-methylthiopentyl-1-phosphate <=> 2-Hydroxy-3-keto-5-methylthiopentenyl-1-phosphate. Reaction R07393. No gene is listed for this step.
9) 2-Hydroxy-3-keto-5-methylthiopentenyl-1-phosphate <=> 1,2-Dihydroxy-5-(methylthio)pent-1-en-3-one. Reaction R07394. No gene is listed for this step.
* Alternative to steps 8-9: 2,3-Diketo-5-methylthiopentyl-1-phosphate <=> 1,2-Dihydroxy-5-(methylthio)pent-1-en-3-one. 2,3-Diketo-5-methylthiopentyl-1-phosphate + H2O <=> 1,2-Dihydroxy-5-(methylthio)pent-1-en-3-one + Orthophosphate (R07395, EC 3.1.3.77). Catalysed by methylthioribulose 1-phosphate dehydratase / enolase-phosphatase E1: 111480956, 111482722.
10) 1,2-Dihydroxy-5-(methylthio)pent-1-en-3-one <=> 4-Methylthio-2-oxobutanoic acid. 1,2-Dihydroxy-5-(methylthio)pent-1-en-3-one + Oxygen <=> 4-Methylthio-2-oxobutanoic acid + Formate (R07364, EC 1.13.11.54). Catalysed by 1,2-dihydroxy-3-keto-5-methylthiopentene dioxygenase: 111473097, 111480080, 111499393.
11) 4-Methylthio-2-oxobutanoic acid => L-Methionine. 4-Methylthio-2-oxobutanoic acid + L-Glutamate <=> L-Methionine + 2-Oxoglutarate (R07396, EC 2.6.1.5). Catalysed by tyrosine aminotransferase: 111469691, 111469693, 111469736, 111469919, 111480434. Alternatively: L-Glutamine + 4-Methylthio-2-oxobutanoic acid <=> 2-Oxoglutaramate + L-Methionine (R12507, EC 2.6.1.117). Catalysed by L-glutamine---4-(methylsulfanyl)-2-oxobutanoate aminotransferase: 111476876.

Heme biosynthesis, plants and bacteria, glutamate => heme (module M00121, complete in this genome):
1) L-Glutamate <=> L-Glutamyl-tRNA(Glu). tRNA(Glu) + L-Glutamate + ATP <=> L-Glutamyl-tRNA(Glu) + Diphosphate + AMP (R05578, EC 6.1.1.17). Catalysed by glutamyl-tRNA synthetase: 111468000, 111468159, 111468414.
2) L-Glutamyl-tRNA(Glu) <=> (S)-4-Amino-5-oxopentanoate. L-Glutamyl-tRNA(Glu) + NADPH + H+ <=> (S)-4-Amino-5-oxopentanoate + tRNA(Glu) + NADP+ (R04109, EC 1.2.1.70). Catalysed by glutamyl-tRNA reductase: 111470602, 111492117.
3) (S)-4-Amino-5-oxopentanoate <=> 5-Aminolevulinate. 5-Aminolevulinate <=> (S)-4-Amino-5-oxopentanoate (R02272, EC 5.4.3.8). Catalysed by glutamate-1-semialdehyde 2,1-aminomutase: 111471023, 111486000.
4) 5-Aminolevulinate <=> Porphobilinogen. 2 5-Aminolevulinate <=> Porphobilinogen + 2 H2O (R00036, EC 4.2.1.24). Catalysed by porphobilinogen synthase: 111487051.
5) Porphobilinogen <=> Hydroxymethylbilane. 4 Porphobilinogen + H2O <=> Hydroxymethylbilane + 4 Ammonia (R00084, EC 2.5.1.61). Catalysed by hydroxymethylbilane synthase: 111481450, 111493083.
6) Hydroxymethylbilane <=> Uroporphyrinogen III. Hydroxymethylbilane <=> Uroporphyrinogen III + H2O (R03165, EC 4.2.1.75). Catalysed by uroporphyrinogen-III synthase: 111492039, 111496019.
7) Uroporphyrinogen III <=> Coproporphyrinogen III. Uroporphyrinogen III <=> Coproporphyrinogen III + 4 CO2 (R03197, EC 4.1.1.37). Catalysed by uroporphyrinogen decarboxylase: 111482602, 111482666, 111491299.
8) Coproporphyrinogen III <=> Protoporphyrinogen IX. Coproporphyrinogen III + Oxygen <=> Protoporphyrinogen IX + 2 CO2 + 2 H2O (R03220, EC 1.3.3.3). Catalysed by coproporphyrinogen III oxidase: 111483169.
9) Protoporphyrinogen IX <=> Protoporphyrin. Protoporphyrinogen IX + 3 Oxygen <=> Protoporphyrin + 3 Hydrogen peroxide (R03222, EC 1.3.3.4). Catalysed by protoporphyrinogen/coproporphyrinogen III oxidase: 111487440, 111488903, 111488904, 111489213.
10) Protoporphyrin <=> Heme. Protoporphyrin + Fe2+ <=> Heme + 2 H+ (R00310, EC 4.98.1.1). Catalysed by protoporphyrin/coproporphyrin ferrochelatase: 111492405, 111496575, 111499733.

Phylloquinone biosynthesis, chorismate (+ phytyl-PP) => phylloquinol (module M00932, complete in this genome):
1) Chorismate <=> Isochorismate (R01717, EC 5.4.4.2). Catalysed by menaquinone-specific isochorismate synthase: 111471007; isochorismate synthase / 2-succinyl-5-enolpyruvyl-6-hydroxy-3-cyclohexene-1-carboxylate synthase / 2-succinyl-6-hydroxy-2,4-cyclohexadiene-1-carboxylate synthase / o-succinylbenzoate synthase: 111488697.
2) Isochorismate <=> 2-Succinyl-5-enolpyruvyl-6-hydroxy-3-cyclohexene-1-carboxylate. Isochorismate + 2-Oxoglutarate <=> 2-Succinyl-5-enolpyruvyl-6-hydroxy-3-cyclohexene-1-carboxylate + CO2 (R08165, EC 2.2.1.9). Catalysed by isochorismate synthase / 2-succinyl-5-enolpyruvyl-6-hydroxy-3-cyclohexene-1-carboxylate synthase / 2-succinyl-6-hydroxy-2,4-cyclohexadiene-1-carboxylate synthase / o-succinylbenzoate synthase: 111488697.
3) 2-Succinyl-5-enolpyruvyl-6-hydroxy-3-cyclohexene-1-carboxylate <=> (1R,6R)-6-Hydroxy-2-succinylcyclohexa-2,4-diene-1-carboxylate. 2-Succinyl-5-enolpyruvyl-6-hydroxy-3-cyclohexene-1-carboxylate <=> (1R,6R)-6-Hydroxy-2-succinylcyclohexa-2,4-diene-1-carboxylate + Pyruvate (R08166, EC 4.2.99.20). Catalysed by isochorismate synthase / 2-succinyl-5-enolpyruvyl-6-hydroxy-3-cyclohexene-1-carboxylate synthase / 2-succinyl-6-hydroxy-2,4-cyclohexadiene-1-carboxylate synthase / o-succinylbenzoate synthase: 111488697.
4) (1R,6R)-6-Hydroxy-2-succinylcyclohexa-2,4-diene-1-carboxylate <=> 2-Succinylbenzoate. 2-Succinylbenzoate + H2O <=> (1R,6R)-6-Hydroxy-2-succinylcyclohexa-2,4-diene-1-carboxylate (R04031, EC 4.2.1.113). Catalysed by isochorismate synthase / 2-succinyl-5-enolpyruvyl-6-hydroxy-3-cyclohexene-1-carboxylate synthase / 2-succinyl-6-hydroxy-2,4-cyclohexadiene-1-carboxylate synthase / o-succinylbenzoate synthase: 111488697.
5) 2-Succinylbenzoate <=> 2-Succinylbenzoyl-CoA. ATP + 2-Succinylbenzoate + CoA <=> AMP + Diphosphate + 2-Succinylbenzoyl-CoA (R04030, EC 6.2.1.26). Catalysed by o-succinylbenzoate---CoA ligase: 111478058.
6) 2-Succinylbenzoyl-CoA <=> 1,4-Dihydroxy-2-naphthoyl-CoA. 2-Succinylbenzoyl-CoA <=> 1,4-Dihydroxy-2-naphthoyl-CoA + H2O (R07263, EC 4.1.3.36). Catalysed by naphthoate synthase: 111470469.
7) 1,4-Dihydroxy-2-naphthoyl-CoA <=> 1,4-Dihydroxy-2-naphthoate. 1,4-Dihydroxy-2-naphthoyl-CoA + H2O <=> 1,4-Dihydroxy-2-naphthoate + CoA (R07262, EC 3.1.2.28). Catalysed by 1,4-dihydroxy-2-naphthoyl-CoA hydrolase: 111479482, 111479487, 111479492.
8) 1,4-Dihydroxy-2-naphthoate <=> 2-Carboxy-1,4-naphthoquinone. Reaction R12254. No gene is listed for this step.
9) 2-Carboxy-1,4-naphthoquinone + Phytyl diphosphate <=> 2-Phytyl-1,4-naphthoquinone. Phytyl diphosphate + 2-Carboxy-1,4-naphthoquinone <=> 2-Phytyl-1,4-naphthoquinone + Diphosphate + CO2 (R12255, EC 2.5.1.130). Catalysed by 2-carboxy-1,4-naphthoquinone phytyltransferase: 111486134.
10) 2-Phytyl-1,4-naphthoquinone <=> Demethylphylloquinol. 2-Phytyl-1,4-naphthoquinone + NADPH + H+ <=> Demethylphylloquinol + NADP+ (R11061, EC 1.6.5.12). Catalysed by demethylphylloquinone reductase: 111465980.
11) Demethylphylloquinol <=> Phylloquinol. Demethylphylloquinol + S-Adenosyl-L-methionine <=> Phylloquinol + S-Adenosyl-L-homocysteine (R04994, EC 2.1.1.329). Catalysed by demethylphylloquinol methyltransferase: 111496525.

Riboflavin biosynthesis, plants and bacteria, GTP => riboflavin/FMN/FAD (module M00125, complete in this genome):
1) GTP <=> 2,5-Diamino-6-(5-phospho-D-ribosylamino)pyrimidin-4(3H)-one. GTP + 4 H2O <=> Formate + 2,5-Diamino-6-(5-phospho-D-ribosylamino)pyrimidin-4(3H)-one + 2 Orthophosphate (R00425, EC 3.5.4.25). Catalysed by 3,4-dihydroxy 2-butanone 4-phosphate synthase / GTP cyclohydrolase II: 111487780, 111487793, 111487802, 111489835, 111493343.
2) 2,5-Diamino-6-(5-phospho-D-ribosylamino)pyrimidin-4(3H)-one <=> 5-Amino-6-(5'-phosphoribosylamino)uracil. 2,5-Diamino-6-(5-phospho-D-ribosylamino)pyrimidin-4(3H)-one + H2O <=> 5-Amino-6-(5'-phosphoribosylamino)uracil + Ammonia (R03459, EC 3.5.4.26). Catalysed by diaminohydroxyphosphoribosylaminopyrimidine deaminase / 5-amino-6-(5-phosphoribosylamino)uracil reductase: 111485042, 111494203, 111498566.
3) 5-Amino-6-(5'-phosphoribosylamino)uracil <=> 5-Amino-6-(5'-phospho-D-ribitylamino)uracil. 5-Amino-6-(5'-phospho-D-ribitylamino)uracil + NADP+ <=> 5-Amino-6-(5'-phosphoribosylamino)uracil + NADPH + H+ (R03458, EC 1.1.1.193). Catalysed by diaminohydroxyphosphoribosylaminopyrimidine deaminase / 5-amino-6-(5-phosphoribosylamino)uracil reductase: 111485042, 111494203, 111498566.
4) 5-Amino-6-(5'-phospho-D-ribitylamino)uracil <=> 5-Amino-6-(1-D-ribitylamino)uracil. 5-Amino-6-(5'-phospho-D-ribitylamino)uracil + H2O <=> 5-Amino-6-(1-D-ribitylamino)uracil + Orthophosphate (R07280, EC 3.1.3.104). Catalysed by FMN hydrolase / 5-amino-6-(5-phospho-D-ribitylamino)uracil phosphatase: 111465373; 5-amino-6-(5-phospho-D-ribitylamino)uracil phosphatase: 111480570, 111482795.
5) New starting compound: D-Ribulose 5-phosphate <=> L-3,4-Dihydroxybutan-2-one 4-phosphate. D-Ribulose 5-phosphate <=> L-3,4-Dihydroxybutan-2-one 4-phosphate + Formate (R07281, EC 4.1.99.12). Catalysed by 3,4-dihydroxy 2-butanone 4-phosphate synthase / GTP cyclohydrolase II: 111487780, 111487793, 111487802, 111489835, 111493343.
6) 5-Amino-6-(1-D-ribitylamino)uracil + L-3,4-Dihydroxybutan-2-one 4-phosphate <=> 6,7-Dimethyl-8-(D-ribityl)lumazine. 5-Amino-6-(1-D-ribitylamino)uracil + L-3,4-Dihydroxybutan-2-one 4-phosphate <=> 6,7-Dimethyl-8-(D-ribityl)lumazine + 2 H2O + Orthophosphate (R04457, EC 2.5.1.78). Catalysed by 6,7-dimethyl-8-ribityllumazine synthase: 111492217, 111496605.
7) 6,7-Dimethyl-8-(D-ribityl)lumazine <=> Riboflavin. 2 6,7-Dimethyl-8-(D-ribityl)lumazine <=> Riboflavin + 5-Amino-6-(1-D-ribitylamino)uracil (R00066, EC 2.5.1.9). Catalysed by riboflavin synthase: 111469618, 111483877.
8) Riboflavin <=> FMN. ATP + Riboflavin <=> ADP + FMN (R00549, EC 2.7.1.26). Catalysed by riboflavin kinase / FMN hydrolase: 111486111, 111495153.
9) FMN <=> FAD. ATP + FMN <=> Diphosphate + FAD (R00161, EC 2.7.7.2). Catalysed by FAD synthetase: 111493664.

Leucine degradation, leucine => acetoacetate + acetyl-CoA (module M00036, complete in this genome):
1) L-Leucine <=> 4-Methyl-2-oxopentanoate. L-Leucine + 2-Oxoglutarate <=> 4-Methyl-2-oxopentanoate + L-Glutamate (R01090, EC 2.6.1.42). Catalysed by branched-chain amino acid aminotransferase: 111478065, 111492027, 111496411, 111496740.
2) 4-Methyl-2-oxopentanoate + Enzyme N6-(lipoyl)lysine => [Dihydrolipoyllysine-residue (2-methylpropanoyl)transferase] S-(3-methylbutanoyl)dihydrolipoyllysine. 4-Methyl-2-oxopentanoate + Thiamin diphosphate <=> 3-Methyl-1-hydroxybutyl-ThPP + CO2 (R07601, EC 1.2.4.4). Catalysed by 2-oxoisovalerate dehydrogenase E1 component subunit alpha: 111473857, 111478096, 111480578; 2-oxoisovalerate dehydrogenase E1 component subunit beta: 111484908. Then: 3-Methyl-1-hydroxybutyl-ThPP + Enzyme N6-(lipoyl)lysine <=> [Dihydrolipoyllysine-residue (2-methylpropanoyl)transferase] S-(3-methylbutanoyl)dihydrolipoyllysine + Thiamin diphosphate (R07602, EC 1.2.4.4). Catalysed by 2-oxoisovalerate dehydrogenase E1 component subunit alpha: 111473857, 111478096, 111480578; 2-oxoisovalerate dehydrogenase E1 component subunit beta: 111484908.
3) [Dihydrolipoyllysine-residue (2-methylpropanoyl)transferase] S-(3-methylbutanoyl)dihydrolipoyllysine <=> 3-Methylbutanoyl-CoA + Enzyme N6-(dihydrolipoyl)lysine. 3-Methylbutanoyl-CoA + Enzyme N6-(dihydrolipoyl)lysine <=> CoA + [Dihydrolipoyllysine-residue (2-methylpropanoyl)transferase] S-(3-methylbutanoyl)dihydrolipoyllysine (R04097, EC 2.3.1.168). Catalysed by 2-oxoisovalerate dehydrogenase E2 component (dihydrolipoyl transacylase): 111472314.
4) Enzyme N6-(dihydrolipoyl)lysine <=> Enzyme N6-(lipoyl)lysine. Enzyme N6-(dihydrolipoyl)lysine + NAD+ <=> Enzyme N6-(lipoyl)lysine + NADH + H+ (R07618, EC 1.8.1.4). Catalysed by dihydrolipoyl dehydrogenase: 111470800, 111494297, 111499118.
5) From the product of step 3: 3-Methylbutanoyl-CoA <=> 3-Methylcrotonyl-CoA. 3-Methylbutanoyl-CoA + FAD <=> 3-Methylcrotonyl-CoA + FADH2 (R04095, EC 1.3.8.4, 1.3.8.7). Catalysed by acyl-CoA dehydrogenase: 111479342; isovaleryl-CoA dehydrogenase: 111490920.
6) 3-Methylcrotonyl-CoA <=> 3-Methylglutaconyl-CoA. ATP + 3-Methylcrotonyl-CoA + HCO3- <=> ADP + Orthophosphate + 3-Methylglutaconyl-CoA (R04138, EC 6.4.1.4). Catalysed by 3-methylcrotonyl-CoA carboxylase alpha subunit: 111497679; 3-methylcrotonyl-CoA carboxylase beta subunit: 111485977.
7) 3-Methylglutaconyl-CoA <=> (S)-3-Hydroxy-3-methylglutaryl-CoA. (S)-3-Hydroxy-3-methylglutaryl-CoA <=> 3-Methylglutaconyl-CoA + H2O (R02085, EC 4.2.1.18). Catalysed by methylglutaconyl-CoA hydratase: 111465075, 111498438.
8) (S)-3-Hydroxy-3-methylglutaryl-CoA <=> Acetoacetate. (S)-3-Hydroxy-3-methylglutaryl-CoA <=> Acetyl-CoA + Acetoacetate (R01360, EC 4.1.3.4). Catalysed by hydroxymethylglutaryl-CoA lyase: 111482306, 111483647, 111490728.

Methionine biosynthesis, aspartate => homoserine => methionine (module M00017, complete in this genome):
1) L-Aspartate <=> 4-Phospho-L-aspartate. ATP + L-Aspartate <=> ADP + 4-Phospho-L-aspartate (R00480, EC 2.7.2.4). Catalysed by aspartate kinase: 111487804, 111488972; bifunctional aspartokinase / homoserine dehydrogenase 1: 111472020.
2) 4-Phospho-L-aspartate <=> L-Aspartate 4-semialdehyde. L-Aspartate 4-semialdehyde + Orthophosphate + NADP+ <=> 4-Phospho-L-aspartate + NADPH + H+ (R02291, EC 1.2.1.11). Catalysed by aspartate-semialdehyde dehydrogenase: 111487985, 111491326.
3) L-Aspartate 4-semialdehyde <=> L-Homoserine. L-Homoserine + NAD+ <=> L-Aspartate 4-semialdehyde + NADH + H+ (R01773, EC 1.1.1.3). Catalysed by bifunctional aspartokinase / homoserine dehydrogenase 1: 111472020. Alternatively: L-Homoserine + NADP+ <=> L-Aspartate 4-semialdehyde + NADPH + H+ (R01775, EC 1.1.1.3). Catalysed by bifunctional aspartokinase / homoserine dehydrogenase 1: 111472020.
4) L-Homoserine <=> O-Succinyl-L-homoserine. Reaction R01777. No gene is listed for this step.
5) O-Succinyl-L-homoserine <=> L-Cystathionine. O-Succinyl-L-homoserine + L-Cysteine <=> L-Cystathionine + Succinate (R03260, EC 2.5.1.48). Catalysed by cystathionine gamma-synthase: 111482275, 111500161.
6) From the product of step 3: L-Homoserine <=> O-Phospho-L-homoserine. ATP + L-Homoserine <=> ADP + O-Phospho-L-homoserine (R01771, EC 2.7.1.39). Catalysed by homoserine kinase: 111468223.
7) O-Phospho-L-homoserine <=> L-Cystathionine. O-Phospho-L-homoserine + L-Cysteine <=> L-Cystathionine + Orthophosphate (R13363, EC 2.5.1.160). Catalysed by plant cystathionine gamma-synthase: 111482275, 111500161.
8) L-Cystathionine <=> L-Homocysteine. L-Cystathionine + H2O <=> L-Homocysteine + Ammonia + Pyruvate (R01286, EC 4.4.1.13). Catalysed by cysteine-S-conjugate beta-lyase: 111466006.
9) L-Homocysteine <=> L-Methionine. 5-Methyltetrahydropteroyltri-L-glutamate + L-Homocysteine <=> Tetrahydropteroyltri-L-glutamate + L-Methionine (R04405, EC 2.1.1.14). Catalysed by 5-methyltetrahydropteroyltriglutamate--homocysteine methyltransferase: 111473439, 111473442, 111474318, 111479880, 111482249, 111485391.

C5 isoprenoid biosynthesis, non-mevalonate pathway (module M00096, complete in this genome):
1) D-Glyceraldehyde 3-phosphate + Pyruvate <=> 1-Deoxy-D-xylulose 5-phosphate. Pyruvate + D-Glyceraldehyde 3-phosphate <=> 1-Deoxy-D-xylulose 5-phosphate + CO2 (R05636, EC 2.2.1.7). Catalysed by 1-deoxy-D-xylulose-5-phosphate synthase: 111472028, 111483112, 111494847, 111496153, 111499152.
2) 1-Deoxy-D-xylulose 5-phosphate <=> 2-C-Methyl-D-erythritol 4-phosphate. 2-C-Methyl-D-erythritol 4-phosphate + NADP+ <=> 1-Deoxy-D-xylulose 5-phosphate + NADPH + H+ (R05688, EC 1.1.1.267). Catalysed by 1-deoxy-D-xylulose-5-phosphate reductoisomerase: 111485635.
3) 2-C-Methyl-D-erythritol 4-phosphate <=> 4-(Cytidine 5'-diphospho)-2-C-methyl-D-erythritol. 2-C-Methyl-D-erythritol 4-phosphate + CTP <=> 4-(Cytidine 5'-diphospho)-2-C-methyl-D-erythritol + Diphosphate (R05633, EC 2.7.7.60). Catalysed by 2-C-methyl-D-erythritol 4-phosphate cytidylyltransferase: 111483126.
4) 4-(Cytidine 5'-diphospho)-2-C-methyl-D-erythritol <=> 2-Phospho-4-(cytidine 5'-diphospho)-2-C-methyl-D-erythritol. 4-(Cytidine 5'-diphospho)-2-C-methyl-D-erythritol + ATP <=> 2-Phospho-4-(cytidine 5'-diphospho)-2-C-methyl-D-erythritol + ADP (R05634, EC 2.7.1.148). Catalysed by 4-diphosphocytidyl-2-C-methyl-D-erythritol kinase: 111467031, 111485475.
5) 2-Phospho-4-(cytidine 5'-diphospho)-2-C-methyl-D-erythritol <=> 2-C-Methyl-D-erythritol 2,4-cyclodiphosphate. 2-Phospho-4-(cytidine 5'-diphospho)-2-C-methyl-D-erythritol <=> 2-C-Methyl-D-erythritol 2,4-cyclodiphosphate + CMP (R05637, EC 4.6.1.12). Catalysed by 2-C-methyl-D-erythritol 2,4-cyclodiphosphate synthase: 111481338.
6) 2-C-Methyl-D-erythritol 2,4-cyclodiphosphate <=> 1-Hydroxy-2-methyl-2-butenyl 4-diphosphate. 2-C-Methyl-D-erythritol 2,4-cyclodiphosphate + 2 Reduced ferredoxin <=> 1-Hydroxy-2-methyl-2-butenyl 4-diphosphate + H2O + 2 Oxidized ferredoxin (R08689, EC 1.17.7.1). Catalysed by (E)-4-hydroxy-3-methylbut-2-enyl-diphosphate synthase: 111469429, 111493449. Alternatively: 1-Hydroxy-2-methyl-2-butenyl 4-diphosphate + H2O + Oxidized flavodoxin <=> 2-C-Methyl-D-erythritol 2,4-cyclodiphosphate + Reduced flavodoxin (R10859, EC 1.17.7.3). Catalysed by (E)-4-hydroxy-3-methylbut-2-enyl-diphosphate synthase: 111469429, 111493449.
7) 1-Hydroxy-2-methyl-2-butenyl 4-diphosphate <=> Isopentenyl diphosphate. 1-Hydroxy-2-methyl-2-butenyl 4-diphosphate + 2 Reduced ferredoxin + 2 H+ <=> Isopentenyl diphosphate + 2 Oxidized ferredoxin + H2O (R05884, EC 1.17.7.4). Catalysed by 4-hydroxy-3-methylbut-2-en-1-yl diphosphate reductase: 111470927, 111484238.
8) Isopentenyl diphosphate <=> Dimethylallyl diphosphate (R01123, EC 5.3.3.2). Catalysed by isopentenyl-diphosphate Delta-isomerase: 111485818, 111492033, 111498624.

Lysine biosynthesis, DAP aminotransferase pathway, aspartate => lysine (module M00527, complete in this genome):
1) L-Aspartate <=> 4-Phospho-L-aspartate. Reaction R00480 (111487804, 111488972, 111472020), as in step 1 of module M00017.
2) 4-Phospho-L-aspartate <=> L-Aspartate 4-semialdehyde. Reaction R02291 (111487985, 111491326), as in step 2 of module M00017.
3) L-Aspartate 4-semialdehyde <=> (2S,4S)-4-Hydroxy-2,3,4,5-tetrahydrodipicolinate. L-Aspartate 4-semialdehyde + Pyruvate <=> (2S,4S)-4-Hydroxy-2,3,4,5-tetrahydrodipicolinate + H2O (R10147, EC 4.3.3.7). Catalysed by 4-hydroxy-tetrahydrodipicolinate synthase: 111472744, 111475094, 111475099, 111479730.
4) (2S,4S)-4-Hydroxy-2,3,4,5-tetrahydrodipicolinate <=> 2,3,4,5-Tetrahydrodipicolinate. 2,3,4,5-Tetrahydrodipicolinate + NAD+ + H2O <=> (2S,4S)-4-Hydroxy-2,3,4,5-tetrahydrodipicolinate + NADH + H+ (R04198, EC 1.17.1.8). Catalysed by 4-hydroxy-tetrahydrodipicolinate reductase: 111471441. Alternatively: 2,3,4,5-Tetrahydrodipicolinate + NADP+ + H2O <=> (2S,4S)-4-Hydroxy-2,3,4,5-tetrahydrodipicolinate + NADPH + H+ (R04199, EC 1.17.1.8). Catalysed by 4-hydroxy-tetrahydrodipicolinate reductase: 111471441.
5) 2,3,4,5-Tetrahydrodipicolinate <=> LL-2,6-Diaminoheptanedioate. LL-2,6-Diaminoheptanedioate + 2-Oxoglutarate <=> 2,3,4,5-Tetrahydrodipicolinate + L-Glutamate + H2O (R07613, EC 2.6.1.83). Catalysed by LL-diaminopimelate aminotransferase: 111482976, 111484216, 111489291.
6) LL-2,6-Diaminoheptanedioate <=> meso-2,6-Diaminoheptanedioate (R02735, EC 5.1.1.7). Catalysed by diaminopimelate epimerase: 111471255, 111477617.
7) meso-2,6-Diaminoheptanedioate <=> L-Lysine. meso-2,6-Diaminoheptanedioate <=> L-Lysine + CO2 (R00451, EC 4.1.1.20). Catalysed by diaminopimelate decarboxylase: 111484230.

Deoxyribonucleotide biosynthesis, ADP/GDP/CDP/UDP => dATP/dGTP/dCTP/dUTP (module M00053, complete in this genome):
1) ADP <=> dADP. dADP + Thioredoxin disulfide + H2O <=> Thioredoxin + ADP (R02017, EC 1.17.4.1). Catalysed by ribonucleoside-diphosphate reductase subunit M1: 111478750, 111496788; ribonucleoside-diphosphate reductase subunit M2: 111482520, 111489238.
2) dADP <=> dATP. ATP + dADP <=> ADP + dATP (R01137, EC 2.7.4.6). Catalysed by nucleoside-diphosphate kinase: 111472907, 111481322, 111489986, 111495146.
3) New starting compound: GDP <=> dGDP. dGDP + Thioredoxin disulfide + H2O <=> GDP + Thioredoxin (R02019, EC 1.17.4.1). Catalysed by ribonucleoside-diphosphate reductase subunit M1: 111478750, 111496788; ribonucleoside-diphosphate reductase subunit M2: 111482520, 111489238.
4) dGDP <=> dGTP. ATP + dGDP <=> ADP + dGTP (R01857, EC 2.7.4.6). Catalysed by nucleoside-diphosphate kinase: 111472907, 111481322, 111489986, 111495146.
5) New starting compound: CDP <=> dCDP. dCDP + Thioredoxin disulfide + H2O <=> Thioredoxin + CDP (R02024, EC 1.17.4.1). Catalysed by ribonucleoside-diphosphate reductase subunit M1: 111478750, 111496788; ribonucleoside-diphosphate reductase subunit M2: 111482520, 111489238.
6) dCDP <=> dCTP. ATP + dCDP <=> ADP + dCTP (R02326, EC 2.7.4.6). Catalysed by nucleoside-diphosphate kinase: 111472907, 111481322, 111489986, 111495146.
7) New starting compound: UDP <=> dUDP. dUDP + Thioredoxin disulfide + H2O <=> Thioredoxin + UDP (R02018, EC 1.17.4.1). Catalysed by ribonucleoside-diphosphate reductase subunit M1: 111478750, 111496788; ribonucleoside-diphosphate reductase subunit M2: 111482520, 111489238.
8) dUDP <=> dUTP. ATP + dUDP <=> ADP + dUTP (R02331, EC 2.7.4.6). Catalysed by nucleoside-diphosphate kinase: 111472907, 111481322, 111489986, 111495146.

Citrate cycle, first carbon oxidation, oxaloacetate => 2-oxoglutarate (module M00010, complete in this genome):
1) Oxaloacetate + Acetyl-CoA <=> Citrate. Citrate + CoA <=> Acetyl-CoA + H2O + Oxaloacetate (R00351, EC 2.3.3.1). Catalysed by citrate synthase: 111469653, 111483841, 111488392, 111497935.
2) Citrate <=> Isocitrate. Citrate <=> cis-Aconitate + H2O (R01325, EC 4.2.1.3). Catalysed by aconitate hydratase: 111468105, 111477733, 111485932, 111497319. Then: Isocitrate <=> cis-Aconitate + H2O (R01900, EC 4.2.1.3). Catalysed by aconitate hydratase: 111468105, 111477733, 111485932, 111497319. Alternatively: Citrate <=> Isocitrate (R01324, EC 4.2.1.3). Catalysed by aconitate hydratase: 111468105, 111477733, 111485932, 111497319.
3) Isocitrate <=> 2-Oxoglutarate. Isocitrate + NADP+ <=> Oxalosuccinate + NADPH + H+ (R01899, EC 1.1.1.42). Catalysed by isocitrate dehydrogenase: 111487611, 111487821, 111489234, 111489818. Then: Oxalosuccinate <=> 2-Oxoglutarate + CO2 (R00268, EC 1.1.1.42). Catalysed by isocitrate dehydrogenase: 111487611, 111487821, 111489234, 111489818. Alternatively: Isocitrate + NADP+ <=> 2-Oxoglutarate + CO2 + NADPH + H+ (R00267, EC 1.1.1.42). Catalysed by isocitrate dehydrogenase: 111487611, 111487821, 111489234, 111489818. Alternatively: Isocitrate + NAD+ <=> 2-Oxoglutarate + CO2 + NADH + H+ (R00709, EC 1.1.1.41). Catalysed by isocitrate dehydrogenase (NAD+): 111469830, 111471141, 111477663, 111477965, 111483775, 111497352.

Ascorbate biosynthesis, plants, fructose-6P => ascorbate (module M00114, complete in this genome):
1) D-Fructose 6-phosphate <=> D-Mannose 6-phosphate. D-Mannose 6-phosphate <=> D-Fructose 6-phosphate (R00772, EC 5.3.1.8). Catalysed by mannose-6-phosphate isomerase: 111470445, 111482189, 111489838, 111492565.
2) D-Mannose 6-phosphate <=> D-Mannose 1-phosphate (R01818, EC 5.4.2.8). Catalysed by phosphomannomutase: 111494190.
3) D-Mannose 1-phosphate <=> GDP-mannose. GTP + D-Mannose 1-phosphate <=> Diphosphate + GDP-mannose (R00885, EC 2.7.7.13). Catalysed by mannose-1-phosphate guanylyltransferase: 111469728, 111482303, 111485638, 111487662, 111488921.
4) GDP-mannose <=> GDP-L-galactose (R00889, EC 5.1.3.18). Catalysed by GDP-D-mannose 3', 5'-epimerase: 111465572, 111493789.
5) GDP-L-galactose <=> beta-L-Galactose 1-phosphate. GDP-L-galactose + D-Mannose 1-phosphate <=> beta-L-Galactose 1-phosphate + GDP-mannose (R07678, EC 2.7.7.69). Catalysed by GDP-L-galactose phosphorylase: 111476994, 111480581, 111495334.
